Histidine metabolism in Mycobacterium avium subsp paratuberculosis JQ6
Subsystem of AGORA2 Mycobacterium avium subsp paratuberculosis JQ6, a genome-scale metabolic model of Mycobacterium avium subsp paratuberculosis JQ6, version 2.01. It holds 14 reactions and 41 genes.
Reactions are grouped by the subsystem they have in other AGORA2 strains.

- ATP + 5-Phospho-alpha-D-ribose 1-diphosphate → Diphosphate + 1-(5-Phosphoribosyl)-ATP in the cytoplasm. ATP phosphoribosyltransferase (EC 2.4.2.17), encoded by 1112208.3.86_1.peg.
- H2O + 1-(5-Phosphoribosyl)-ATP → H+ + Diphosphate + 1-(5-Phosphoribosyl)-AMP in the cytoplasm. phosphoribosyl-ATP pyrophosphatase (EC 3.6.1.31), encoded by 1112208.3.87_4.peg.
- H2O + 1-(5-Phosphoribosyl)-AMP → 1-(5-Phosphoribosyl)-5-[(5-phosphoribosylamino)methylideneamino]imidazole-4-carboxamide in the cytoplasm. phosphoribosyl-AMP cyclohydrolase (EC 3.5.4.19), encoded by 1112208.3.4478_5.peg.
- 1-(5-Phosphoribosyl)-5-[(5-phosphoribosylamino)methylideneamino]imidazole-4-carboxamide ⇌ 5-[(5-phospho-1-deoxyribulos-1-ylamino)methylideneamino]-1-(5-phosphoribosyl)imidazole-4-carboxamide in the cytoplasm. 1-(5-phosphoribosyl)-5-[(5-phosphoribosylamino)methylideneamino)imidazole-4-carboxamide isomerase (EC 5.3.1.16), encoded by 1112208.3.4474_6.peg or 1112208.3.4475_6.peg.
- L-glutamine + 5-[(5-phospho-1-deoxyribulos-1-ylamino)methylideneamino]-1-(5-phosphoribosyl)imidazole-4-carboxamide → 5-Amino-1-(5-Phospho-D-ribosyl)imidazole-4-carboxamide + D-erythro-1-(Imidazol-4-yl)glycerol 3-phosphate + L-glutamate + H+ in the cytoplasm. Imidazole-glycerol-3-phosphate synthase (EC 2.4.2.-), encoded by 1112208.3.4472_7.peg or 1112208.3.4473_7.peg.
- D-erythro-1-(Imidazol-4-yl)glycerol 3-phosphate → H2O + 3-(Imidazol-4-yl)-2-oxopropyl phosphate in the cytoplasm. imidazoleglycerol-phosphate dehydratase (EC 4.2.1.19), encoded by IC39_RS19830 or WP_003876207.1 or IC39_RS02960 or WP_003872698.1.
- 2-Oxoglutarate + L-Histidinol phosphate ⇌ L-glutamate + 3-(Imidazol-4-yl)-2-oxopropyl phosphate in the cytoplasm. Histidinol-phosphate aminotransferase (EC 2.6.1.9), encoded by unknown gene and IC39_RS02520.
- H2O + N-Formyl-L-glutamate ⇌ Formate + L-glutamate in the cytoplasm. Nforglu[c] amidohydrolase (EC 3.5.1.68), encoded by IC39_RS22230.
- H2O + N-Formyl-L-aspartate ⇌ L-aspartate + Formate in the cytoplasm. N-Formyl-L-aspartate amidohydrolase, encoded by IC39_RS18245 or IC39_RS22470.
- N-Formimidoyl-L-glutamate + H2O + H+ → Formamide + L-glutamate in the cytoplasm. formimidoylglutamase (EC 3.5.3.8), encoded by IC39_RS03575.
- H2O + L-Histidinol phosphate → L-Histidinol + phosphate in the cytoplasm. histidinol-phosphatase (EC 3.1.3.15), encoded by 1112208.3.2808_14.peg or 1112208.3.2976_12.peg or 1112208.3.4476_12.peg.
- H2O + L-Histidinol + 2 NAD+ → 3 H+ + L-histidine + 2 NADH in the cytoplasm. histidinol dehydrogenase (EC 1.1.1.23), encoded by 1112208.3.4471_15.peg.
- S-Adenosyl-L-methionine + L-histidine ⇌ 3-Methylhistidine + S-Adenosyl-L-homocysteine + H+ in the cytoplasm. Formation of Methyl-Histidine, encoded by WP_031350157.1 or WP_009977502.1.
- H2O + imidazole-4-acetaldehyde + NAD+ → 2 H+ + imidazol-4-ylacetate + NADH in the cytoplasm. Imidazole Acetaldeyde Dehydrogenase (EC 1.2.1.3), encoded by WP_003872457.1 or IC39_RS09580 or WP_003874073.1 or IC39_RS04985 or WP_015632618.1 or WP_003873756.1 or IC39_RS08105 or IC39_RS16080 or WP_042908431.1 or IC39_RS15325 or WP_003875426.1 or WP_003874259.1 or WP_016705823.1 or IC39_RS01770 or IC39_RS10450 or WP_003875763.1 or IC39_RS10185 or IC39_RS17705 or IC39_RS04290.

Genes: WP_031350157.1, WP_009977502.1, 1112208.3.86_1.peg, IC39_RS03575, 1112208.3.4471_15.peg, 1112208.3.2808_14.peg, 1112208.3.2976_12.peg, 1112208.3.4476_12.peg, IC39_RS02520, 1112208.3.4472_7.peg, 1112208.3.4473_7.peg, IC39_RS19830, WP_003876207.1, IC39_RS02960, WP_003872698.1, WP_003872457.1, IC39_RS09580, WP_003874073.1, IC39_RS04985, WP_015632618.1, WP_003873756.1, IC39_RS08105, IC39_RS16080, WP_042908431.1, IC39_RS15325, WP_003875426.1, WP_003874259.1, WP_016705823.1, IC39_RS01770, IC39_RS10450, WP_003875763.1, IC39_RS10185, IC39_RS17705, IC39_RS04290, IC39_RS18245, IC39_RS22470, IC39_RS22230, 1112208.3.4478_5.peg, 1112208.3.87_4.peg, 1112208.3.4474_6.peg, 1112208.3.4475_6.peg